Cardiolipin Biosynthesis CL(20:0/20:1(11Z)/20:4(5Z,8Z,11Z,14Z)/22:1(13Z)) (SMP0099949, PW100972)

Organism: Drosophila melanogaster
Category: Metabolite Pathway / Metabolic

Reactions and transport:
1. NADH + Dihydroxyacetone phosphate + Hydrogen Ion => NAD + Glycerol 3-phosphate; enzyme: Glycerol-3-phosphate dehydrogenase [NAD(+)], cytoplasmic (Gpdh)
2. Eicosanoyl-CoA + Glycerol 3-phosphate => Coenzyme A + LPA(20:0/0:0); enzyme: BcDNA.GH07066 (mino)
3. LPA(20:0/0:0) + Gondoyl-CoA => Coenzyme A + PA(20:0/20:1(11Z)); enzyme: 1-acyl-sn-glycerol-3-phosphate acyltransferase (Agpat1)
4. Transport: PA(20:0/20:1(11Z)) [Mitochondrial Outer Membrane] => PA(20:0/20:1(11Z)) [Mitochondrial Inner Membrane]
5. PA(20:0/20:1(11Z)) + Cytidine triphosphate => CDP-DG(20:0/20:1(11Z)) + Pyrophosphate; enzyme: Phosphatidate cytidylyltransferase (CdsA-RA); EC 2.7.7.41
6. CDP-DG(20:0/20:1(11Z)) + Glycerol 3-phosphate => Cytidine monophosphate + PGP(20:0/20:1(11Z)); enzyme: CDP-diacylglycerol--glycerol-3-phosphate 3-phosphatidyltransferase (PL D); EC 2.7.8.5
7. Water + PGP(20:0/20:1(11Z)) => PG(20:0/20:1(11Z)) + Phosphate; enzyme: Phosphatidylglycerophosphatase and protein-tyrosine phosphatase 1 (PTPMT1)
8. CDP-DG(20:4(5Z,8Z,11Z,14Z)/22:1(13Z)) + PG(20:0/20:1(11Z)) => Cytidine monophosphate + CL(20:0/20:1(11Z)/20:4(5Z,8Z,11Z,14Z)/22:1(13Z)); enzyme: Probable cardiolipin synthase (CMP-forming) (CLS)

Linked pathways:
Glycolysis via Dihydroxyacetone phosphate

Proteins:
Phosphatidate cytidylyltransferase (CdsA-RA, B6IDT4); BcDNA.GH07066 (mino, Q9Y137); 1-acyl-sn-glycerol-3-phosphate acyltransferase (Agpat1, Q9VYJ4); Glycerol-3-phosphate dehydrogenase [NAD(+)], cytoplasmic (Gpdh, Q9VML0); CDP-diacylglycerol--glycerol-3-phosphate 3-phosphatidyltransferase (PL D, Q9VE36); Phosphatidylglycerophosphatase and protein-tyrosine phosphatase 1 (PTPMT1, Q9VCI6); Probable cardiolipin synthase (CMP-forming) (CLS, Q9VBN4)

Metabolites:
CDP-DG(20:0/20:1(11Z)); CDP-DG(20:4(5Z,8Z,11Z,14Z)/22:1(13Z)); CL(20:0/20:1(11Z)/20:4(5Z,8Z,11Z,14Z)/22:1(13Z)); Coenzyme A; Cytidine monophosphate; Cytidine triphosphate; Dihydroxyacetone phosphate; Eicosanoyl-CoA; Glycerol 3-phosphate; Gondoyl-CoA; Hydrogen Ion; LPA(20:0/0:0); NAD; NADH; PA(20:0/20:1(11Z)); PG(20:0/20:1(11Z)); PGP(20:0/20:1(11Z)); Phosphate; Pyrophosphate; Water

Description:
Cardiolipin (CL) is an important component of the inner mitochondrial membrane where it constitutes about 20% of the total lipid composition. It is essential for the optimal function of numerous enzymes that are involved in mitochondrial energy metabolism (Wikipedia). Cardiolipin biosynthesis occurs mainly in the mitochondria, but there also exists an alternative synthesis route for CDP-diacylglycerol that takes place in the endoplasmic reticulum. This second route may supplement this pathway. All membrane-localized enzymes are coloured dark green in the image. First, dihydroxyacetone phosphate (or glycerone phosphate) from glycolysis is used by the cytosolic enzyme glycerol-3-phosphate dehydrogenase [NAD(+)] to synthesize sn-glycerol 3-phosphate. Second, the mitochondrial outer membrane enzyme glycerol-3-phosphate acyltransferase esterifies an acyl-group to the sn-1 position of sn-glycerol 3-phosphate to form 1-acyl-sn-glycerol 3-phosphate (lysophosphatidic acid or LPA). Third, the enzyme 1-acyl-sn-glycerol-3-phosphate acyltransferase converts LPA into phosphatidic acid (PA or 1,2-diacyl-sn-glycerol 3-phosphate) by esterifying an acyl-group to the sn-2 position of the glycerol backbone. PA is then transferred to the inner mitochondrial membrane to continue cardiolipin synthesis. Fourth, magnesium-dependent phosphatidate cytidylyltransferase catalyzes the conversion of PA into CDP-diacylglycerol. Fifth, CDP-diacylglycerol--glycerol-3-phosphate 3-phosphatidyltransferase synthesizes phosphatidylglycerophosphate (PGP). Sixth, phosphatidylglycerophosphatase and protein-tyrosine phosphatase dephosphorylates PGP to form phosphatidylglycerol (PG). Last, cardiolipin synthase catalyzes the synthesis of cardiolipin by transferring a phosphatidyl group from a second CDP-diacylglycerol to PG. It requires a divalent metal cation cofactor.

References:
PMID 21676256, PMID 22409430, PMID 21985965, PMID 10731132, PMID 12537568, PMID 12537572